One subsystem of Core_model_1_0_0_alpha (Subasree514/Flux_Simulations), a genome-scale metabolic model of an organism or community that the file does not name: 4 reactions.

- L-Serine + ACETYL-COA => O-Acetyl-L-serine + CO-A in the cytoplasm. SERINE-O-ACETTRAN-RXN:Serine O-acetyltransferase (EC 2.3.1.30), no gene assigned.
- O-Acetyl-L-serine + H2S => Acetate + L-Cysteine + H+ in the cytoplasm. ACSERLY-RXN:Cysteine synthase (EC 2.5.1.47), no gene assigned.
- ACETYL-COA + L-Serine => CO-A + O-Acetyl-L-serine in the plastid. SERINE-O-ACETTRAN-RXN:Serine O-acetyltransferase (EC 2.3.1.30), no gene assigned.
- O-Acetyl-L-serine + H2S => L-Cysteine + Acetate + H+ in the plastid. ACSERLY-RXN:Cysteine synthase (EC 2.5.1.47), no gene assigned.

Subsystem: L-cysteine biosynthesis I